irreversible_cochliobolus_maize_leaf_community (niazchebuet/mazie_CH): Caffeine metabolism
Organism: an organism or community that the file does not name
32 reactions and 3 genes.
The model file names no subsystems; reactions are grouped by the subsystem or pathway that their identifiers have in BiGG, VMH, KEGG or MetaCyc, so a group may be only a fragment of its pathway.

- 1,7-Dimethylxanthine + Oxygen + H2O -> 1,7-Dimethyluric Acid + Hydrogen Peroxide in the compartment x. 1,7-dimethylxanthine oxygen oxidoreductase, encoded by GRMZM2G050984.
- 1,7-Dimethylxanthine + H2O + Oxygen -> 1,7-Dimethyluric Acid + Hydrogen Peroxide in the nucleus. 1,7-dimethylxanthine oxygen oxidoreductase, encoded by GRMZM2G050984.
- 1,7-Dimethylxanthine + H2O + Oxygen -> 1,7-Dimethyluric Acid + Hydrogen Peroxide in the q. 1,7-dimethylxanthine oxygen oxidoreductase, encoded by GRMZM2G050984.
- Theobromine + Oxygen + H2O -> 3,7-Dimethyluric Acid + Hydrogen Peroxide in the compartment x. 3,7-dimethylxanthine oxygen oxidoreductase, encoded by GRMZM2G050984.
- 7-Methylxanthine + Oxygen + H2O -> 7-Methyluric Acid + Hydrogen Peroxide in the compartment x. 7-methylxanthine oxygen oxidoreductase, encoded by GRMZM2G050984.
- 1,7-Dimethylxanthine + S-Adenosyl-L-Methionine -> Caffeine + Adenosyl-Homo-Cys in the cytosol. S-adenosyl-L-methionine 1,7-dimethylxanthine N3-methyltransferase, no gene assigned.
- 1,7-Dimethylxanthine + S-Adenosyl-L-Methionine -> Caffeine + Adenosyl-Homo-Cys in the d. S-adenosyl-L-methionine 1,7-dimethylxanthine N3-methyltransferase, no gene assigned.
- H2O + NADP + Formaldehyde + 1,7-Dimethylxanthine -> Oxygen + H+ + NADPH + Caffeine in the cytosol. rxn07729, encoded by GRMZM2G025832.
- 1-Methylxanthine + Oxygen + H2O -> 1-Methyluric Acid + Hydrogen Peroxide in the compartment x. 1-methylxanthine oxygen oxidoreductase, encoded by GRMZM2G050984.
- H2O + Oxygen + 1,7-Dimethylxanthine -> 1,7-Dimethyluric Acid + Hydrogen Peroxide in the mitochondrion. 1,7-dimethylxanthine oxygen oxidoreductase, encoded by GRMZM2G050984.
- H2O + Oxygen + 1,7-Dimethylxanthine -> 1,7-Dimethyluric Acid + Hydrogen Peroxide in the compartment p. 1,7-dimethylxanthine oxygen oxidoreductase, encoded by GRMZM2G050984.
- Oxygen + 2 H2O + 1,3,7-Trimethyluric Acid -> 3,6,8-Trimethylallantoin + Hydrogen Peroxide + CO2 in the compartment x. R07981, encoded by GRMZM2G164141.
- Oxygen + H+ + NADH + 1,7-Dimethylxanthine -> 1-Methylxanthine + H2O + NAD + Formaldehyde in the cytosol. (fwd), no gene assigned.
- 1-Methylxanthine + H2O + NAD + Formaldehyde -> Oxygen + H+ + NADH + 1,7-Dimethylxanthine in the cytosol. (rev), no gene assigned.
- 1,7-Dimethylxanthine + H+ + NADH + Oxygen -> Formaldehyde + 1-Methylxanthine + H2O + NAD in the mitochondrion. (fwd), no gene assigned.
- Formaldehyde + 1-Methylxanthine + H2O + NAD -> 1,7-Dimethylxanthine + H+ + NADH + Oxygen in the mitochondrion. (rev), no gene assigned.
- H2O + NAD + Xanthine + Formaldehyde -> H+ + NADH + Oxygen + 1-Methylxanthine in the mitochondrion. (rev), no gene assigned.
- H+ + NADH + Oxygen + 1-Methylxanthine -> H2O + NAD + Xanthine + Formaldehyde in the mitochondrion. (fwd), no gene assigned.
- 1,7-Dimethylxanthine + H+ + NADH + Oxygen -> 1-Methylxanthine + H2O + NAD + Formaldehyde in the compartment p. (fwd), no gene assigned.
- 1-Methylxanthine + H2O + NAD + Formaldehyde -> 1,7-Dimethylxanthine + H+ + NADH + Oxygen in the compartment p. (rev), no gene assigned.
- H2O + NAD + Formaldehyde + Xanthine -> H+ + NADH + Oxygen + 1-Methylxanthine in the compartment p. (rev), no gene assigned.
- H+ + NADH + Oxygen + 1-Methylxanthine -> H2O + NAD + Formaldehyde + Xanthine in the compartment p. (fwd), no gene assigned.
- Oxygen + H+ + NADH + 1,7-Dimethylxanthine -> 1-Methylxanthine + H2O + NAD + Formaldehyde in the d. (fwd), no gene assigned.
- 1-Methylxanthine + H2O + NAD + Formaldehyde -> Oxygen + H+ + NADH + 1,7-Dimethylxanthine in the d. (rev), no gene assigned.
- H+ + Oxygen + NADH + 1-Methylxanthine -> H2O + NAD + Formaldehyde + Xanthine in the compartment x. (fwd), no gene assigned.
- H2O + NAD + Formaldehyde + Xanthine -> H+ + Oxygen + NADH + 1-Methylxanthine in the compartment x. (rev), no gene assigned.
- 1-Methylxanthine + H+ + NADH + Oxygen -> Formaldehyde + H2O + NAD + Xanthine in the nucleus. (fwd), no gene assigned.
- Formaldehyde + H2O + NAD + Xanthine -> 1-Methylxanthine + H+ + NADH + Oxygen in the nucleus. (rev), no gene assigned.
- 1-Methylxanthine + NADH + H+ + Oxygen -> H2O + NAD + Formaldehyde + Xanthine in the q. (fwd), no gene assigned.
- H2O + NAD + Formaldehyde + Xanthine -> 1-Methylxanthine + NADH + H+ + Oxygen in the q. (rev), no gene assigned.
- Ubiquinone + Caffeine + H2O -> Ubiquinol + 1,3,7-Trimethyluric Acid in the compartment x. caffeine ubiquinone oxidoreductase (fwd), no gene assigned.
- Ubiquinol + 1,3,7-Trimethyluric Acid -> Ubiquinone + Caffeine + H2O in the compartment x. caffeine ubiquinone oxidoreductase (rev), no gene assigned.